One subsystem of MGYG000318321.gff (ParkinsonLab/ChickenGIT_modeling), a genome-scale metabolic model of an organism or community that the file does not name: 23 reactions and 5 genes.

1. L-serine ammonia-lyase, EC 4.3.1.19, 4.2.1.16
   L-Serine -> Pyruvate + NH3  (cytosol)
   Genes: MGYG000318321_32_3207_2194

2. pyruvate:pyruvate acetaldehydetransferase (decarboxylating), EC 2.2.1.6, 4.1.3.18
   2 Pyruvate + H+ -> CO2 + ALCTT  (cytosol)
   Genes: MGYG000318321_32_8246_6600

3. 2-Acetolactate pyruvate-lyase (carboxylating), EC 2.2.1.6, 4.1.3.18
   ALCTT + TPP <-> Pyruvate + 2-Hydroxyethyl-ThPP  (cytosol)
   Genes: MGYG000318321_32_8246_6600

4. pyruvate:thiamin diphosphate acetaldehydetransferase (decarboxylating), EC 2.2.1.6, 4.1.3.18
   Pyruvate + H+ + TPP -> CO2 + 2-Hydroxyethyl-ThPP  (cytosol)
   Genes: MGYG000318321_32_8246_6600

5. (S)-2-Aceto-2-hydroxybutanoate pyruvate-lyase (carboxylating), EC 2.2.1.6, 4.1.3.18
   2-Hydroxyethyl-ThPP + 2-Oxobutyrate <-> TPP + 2-Aceto-2-hydroxybutanoate  (cytosol)
   Genes: MGYG000318321_32_8246_6600

6. (S)-2-Acetolactate pyruvate-lyase (carboxylating), EC 2.2.1.6, 4.1.3.18
   TPP + (2S)-2-hydroxy-2-methyl-3-oxobutanoate <-> Pyruvate + 2-Hydroxyethyl-ThPP  (cytosol)
   Genes: MGYG000318321_32_8246_6600

7. pyruvate:2-oxobutanoate acetaldehydetransferase (decarboxylating), EC 2.2.1.6, 4.1.3.18
   Pyruvate + H+ + 2-Oxobutyrate -> CO2 + 2-Aceto-2-hydroxybutanoate  (cytosol)
   Genes: MGYG000318321_32_8246_6600

8. (S)-2-Aceto-2-hydroxybutanoate:NADP+ oxidoreductase (isomerizing), EC 1.1.1.86, 1.1.1.89
   2-Aceto-2-hydroxybutanoate <-> (R)-3-Hydroxy-3-methyl-2-oxopentanoate  (cytosol)
   Genes: MGYG000318321_32_6046_5054

9. (R)-2,3-Dihydroxy-3-methylpentanoate:NADP+ oxidoreductase (isomerizing), EC 1.1.1.86, 1.1.1.89
   NADP + 2,3-Dihydroxy-3-methylvalerate <-> H+ + NADPH + (R)-3-Hydroxy-3-methyl-2-oxopentanoate  (cytosol)
   Genes: MGYG000318321_32_6046_5054

10. ketol-acid reductoisomerase (2-Acetolactate), EC 1.1.1.86, 1.1.1.89
   H+ + NADPH + 2-Aceto-2-hydroxybutanoate <-> NADP + 2,3-Dihydroxy-3-methylvalerate  (cytosol)
   Genes: MGYG000318321_32_6046_5054

11. (R)-2,3-Dihydroxy-3-methylpentanoate hydro-lyase, EC 4.2.1.9
   2,3-Dihydroxy-3-methylvalerate -> H2O + 3MOP  (cytosol)
   Genes: MGYG000318321_32_4883_3228

12. L-Isoleucine:2-oxoglutarate aminotransferase, EC 2.6.1.42
   2-Oxoglutarate + L-Isoleucine <-> L-Glutamate + 3MOP  (cytosol)
   Genes: MGYG000318321_23_1347_325

13. L-Leucine:2-oxoglutarate aminotransferase, EC 2.6.1.42
   2-Oxoglutarate + L-Leucine <-> L-Glutamate + 4MOP  (cytosol)
   Genes: MGYG000318321_23_1347_325

14. L-Valine:2-oxoglutarate aminotransferase, EC 2.6.1.42
   2-Oxoglutarate + L-Valine <-> L-Glutamate + 3-Methyl-2-oxobutanoate  (cytosol)
   Genes: MGYG000318321_23_1347_325

15. dihydroxy-acid dehydratase (2,3-dihydroxy-3-methylpentanoate), EC 4.2.1.9
   2,3-Dihydroxy-3-methylvalerate -> H2O + (R)-2-Oxo-3-methylpentanoate  (cytosol)
   Genes: MGYG000318321_32_4883_3228

16. pyruvate:pyruvate acetaldehydetransferase (decarboxylating), EC 2.2.1.6, 4.1.3.18
   2 Pyruvate + H+ -> CO2 + (2S)-2-hydroxy-2-methyl-3-oxobutanoate  (cytosol)
   Genes: MGYG000318321_32_8246_6600

17. (R)-2,3-Dihydroxy-3-methylbutanoate:NADP+ oxidoreductase (isomerizing), EC 1.1.1.86, 1.1.1.89
   NADP + (2R)-2,3-dihydroxy-3-methylbutanoate <-> H+ + NADPH + (2S)-2-hydroxy-2-methyl-3-oxobutanoate  (cytosol)
   Genes: MGYG000318321_32_6046_5054

18. (S)-2-Acetolactate methylmutase, EC 1.1.1.86, 1.1.1.89
   (2S)-2-hydroxy-2-methyl-3-oxobutanoate <-> 2-Oxo-3-hydroxyisovalerate  (cytosol)
   Genes: MGYG000318321_32_6046_5054

19. (R)-2,3-Dihydroxy-3-methylbutanoate:NADP+ oxidoreductase (isomerizing), EC 1.1.1.86, 1.1.1.89
   NADP + 2,3-Dihydroxy-isovalerate <-> H+ + NADPH + 2-Oxo-3-hydroxyisovalerate  (cytosol)
   Genes: MGYG000318321_32_6046_5054

20. 2,3-Dihydroxy-3-methylbutanoate:NADP+ oxidoreductase (isomerizing), EC 1.1.1.86, 1.1.1.89
   ALCTT + H+ + NADPH -> NADP + 2,3-Dihydroxy-isovalerate  (cytosol)
   Genes: MGYG000318321_32_6046_5054

21. 2,3-Dihydroxy-3-methylbutanoate hydro-lyase, EC 4.2.1.9
   2,3-Dihydroxy-isovalerate -> H2O + 3-Methyl-2-oxobutanoate  (cytosol)
   Genes: MGYG000318321_32_4883_3228

22. L-threonine ammonia-lyase (2-oxobutanoate-forming), EC 4.3.1.19, 4.2.1.16
   L-Threonine -> NH3 + 2-Oxobutyrate  (cytosol)
   Genes: MGYG000318321_32_3207_2194

23. (R)-2,3-Dihydroxy-3-methylbutanoate hydro-lyase, EC 4.2.1.9
   (2R)-2,3-dihydroxy-3-methylbutanoate -> H2O + 3-Methyl-2-oxobutanoate  (cytosol)
   Genes: MGYG000318321_32_4883_3228

Genes: MGYG000318321_32_8246_6600, MGYG000318321_32_3207_2194, MGYG000318321_23_1347_325, MGYG000318321_32_4883_3228, MGYG000318321_32_6046_5054

Subsystem: L-isoleucine biosynthesis I (from threonine)